# Metabolic pathways - Amycolatopsis mongoliensis (part 7 of 10)
KEGG pathway amog01100
Organism: Amycolatopsis mongoliensis (Prokaryotes > Bacteria > Actinomycetota > Amycolatopsis)
Genes are placed on KEGG's reference pathway by orthology. The organism may not use every step.

[Further reactions]
  2,5-Dichloro-4-oxohex-2-enedioate <=> 2,5-Dichloro-carboxymethylenebut-2-en-4-olide. 2,5-Dichloro-carboxymethylenebut-2-en-4-olide + H2O <=> 2,5-Dichloro-4-oxohex-2-enedioate (R06835, EC 3.1.1.45). Catalysed by carboxymethylenebutenolidase: QRX60_12615, QRX60_39080.
  Fumarate <=> L-Aspartate. L-Aspartate <=> Fumarate + Ammonia (R00490, EC 4.3.1.1). Catalysed by aspartate ammonia-lyase: aspA (QRX60_00050).
  L-Glutamate <=> L-Glutamine. L-Glutamine + H2O <=> L-Glutamate + Ammonia (R00256, EC 3.5.1.2, 6.3.5.5). Catalysed by glutaminase: QRX60_37405; carbamoyl-phosphate synthase large subunit: carB; carbamoyl-phosphate synthase small subunit: carA; phosphoribosylformylglycinamidine synthase subunit PurQ / glutaminase: purQ.
  L-Glutamate <=> D-Glutamate (R00260, EC 5.1.1.3). Catalysed by glutamate racemase: murI (QRX60_20940), QRX60_51140.
  2-Oxoglutarate <=> L-Glutamate. 2 L-Glutamate + NADP+ <=> L-Glutamine + 2-Oxoglutarate + NADPH + H+ (R00114, EC 1.4.1.13). Catalysed by glutamate synthase (NADPH) large chain: gltB; glutamate synthase (NADPH) small chain: QRX60_23810, QRX60_25255.
  L-Glutamate <=> (S)-1-Pyrroline-5-carboxylate. (S)-1-Pyrroline-5-carboxylate + NAD+ + 2 H2O <=> L-Glutamate + NADH + H+ (R00707, EC 1.2.1.88). Catalysed by 1-pyrroline-5-carboxylate dehydrogenase: pruA.
  2-Oxoglutarate <=> L-Glutamate. L-Glutamate + NAD+ + H2O <=> 2-Oxoglutarate + Ammonia + NADH + H+ (R00243, EC 1.4.1.2, 1.4.1.3). Catalysed by glutamate dehydrogenase (NAD(P)+): QRX60_04380, QRX60_38840; glutamate dehydrogenase: QRX60_50885.
  Glyoxylate <=> 2-Hydroxy-3-oxopropanoate. 2 Glyoxylate <=> 2-Hydroxy-3-oxopropanoate + CO2 (R00013, EC 4.1.1.47). Catalysed by tartronate-semialdehyde synthase: gcl (QRX60_37275).
  L-erythro-4-Hydroxyglutamate <=> L-1-Pyrroline-3-hydroxy-5-carboxylate. L-1-Pyrroline-3-hydroxy-5-carboxylate + NAD+ + 2 H2O <=> L-erythro-4-Hydroxyglutamate + NADH + H+ (R04444, EC 1.2.1.88). Catalysed by 1-pyrroline-5-carboxylate dehydrogenase: pruA.
  L-erythro-4-Hydroxyglutamate <=> L-1-Pyrroline-3-hydroxy-5-carboxylate. L-1-Pyrroline-3-hydroxy-5-carboxylate + NADP+ + 2 H2O <=> L-erythro-4-Hydroxyglutamate + NADPH + H+ (R04445, EC 1.2.1.88). Catalysed by 1-pyrroline-5-carboxylate dehydrogenase: pruA.
  L-erythro-4-Hydroxyglutamate <=> L-4-Hydroxyglutamate semialdehyde. L-erythro-4-Hydroxyglutamate + NADH + H+ <=> L-4-Hydroxyglutamate semialdehyde + NAD+ + H2O (R05051, EC 1.2.1.88). Catalysed by 1-pyrroline-5-carboxylate dehydrogenase: pruA.
  Glyoxylate <=> Glycolate. Glycolate + Acceptor <=> Glyoxylate + Reduced acceptor (R00476, EC 1.1.99.14). Catalysed by glycolate dehydrogenase FAD-linked subunit: QRX60_04065, QRX60_12800, QRX60_20125, QRX60_50965.
  Hydroxypyruvate <=> 2-Hydroxy-3-oxopropanoate (R01394, EC 5.3.1.22). Catalysed by hydroxypyruvate isomerase: QRX60_37265.
  Glycine <=> L-Threonine. L-Threonine <=> Glycine + Acetaldehyde (R00751, EC 4.1.2.48). Catalysed by threonine aldolase: QRX60_13065.
  L-Threonine <=> L-2-Amino-3-oxobutanoic acid. L-Threonine + NAD+ <=> L-2-Amino-3-oxobutanoic acid + NADH + H+ (R01465, EC 1.1.1.103). Catalysed by threonine 3-dehydrogenase: tdh (QRX60_44195).
  Ammonia <=> Carbamoyl phosphate. ATP + Ammonia + HCO3- <=> ADP + Carbamoyl phosphate + H2O (R00150, EC 2.7.2.2). Catalysed by carbamate kinase: QRX60_41610.
  (S)-Lactate <=> Acetate. (S)-Lactate + Oxygen <=> Acetate + CO2 + H2O (R00319, EC 1.13.12.4). Catalysed by lactate 2-monooxygenase: QRX60_24125, QRX60_47650.
  Acetate <=> Acetyl adenylate. ATP + Acetate <=> Diphosphate + Acetyl adenylate (R00316, EC 6.2.1.1). Catalysed by acetyl-CoA synthetase: acs, QRX60_39005, acsA, QRX60_43605.
  Acetyl adenylate <=> Acetyl-CoA. Acetyl adenylate + CoA <=> AMP + Acetyl-CoA (R00236, EC 6.2.1.1). Catalysed by acetyl-CoA synthetase: acs, QRX60_39005, acsA, QRX60_43605.
  Acetaldehyde <=> Acetate. Acetaldehyde + NAD+ + H2O <=> Acetate + NADH + H+ (R00710, EC 1.2.1.3). Catalysed by aldehyde dehydrogenase (NAD+): QRX60_06880, QRX60_23400, QRX60_45415, QRX60_45500.
  Acetaldehyde <=> Acetate. Acetaldehyde + NADP+ + H2O <=> Acetate + NADPH + H+ (R00711, EC 1.2.1.-). Catalysed by aldehyde dehydrogenase: QRX60_18105, QRX60_40970.
  Acetyl phosphate <=> Acetate. Acetyl phosphate + H2O <=> Acetate + Orthophosphate (R00317, EC 3.6.1.7). Catalysed by acylphosphatase: QRX60_01175.
  Pyruvate <=> Acetyl-CoA. Acetyl-CoA + Formate <=> CoA + Pyruvate (R00212, EC 2.3.1.54). Catalysed by formate C-acetyltransferase: pflB (QRX60_43020).
  Pyruvate <=> (S)-Lactate. (S)-Lactate + NAD+ <=> Pyruvate + NADH + H+ (R00703, EC 1.1.1.27). Catalysed by L-lactate dehydrogenase: QRX60_44255.
  Pyruvate <=> L-Cysteine. L-Cysteine + H2O <=> Hydrogen sulfide + Pyruvate + Ammonia (R00782, EC 4.4.1.28). Catalysed by L-cysteine desulfidase: QRX60_08735.
  D-Alanine <=> D-Alanyl-D-alanine. ATP + 2 D-Alanine <=> ADP + Orthophosphate + D-Alanyl-D-alanine (R01150, EC 6.3.2.4). Catalysed by D-alanine-D-alanine ligase: QRX60_01975, QRX60_11585.
  Pyruvate <=> Mercaptopyruvate. Mercaptopyruvate + Thioredoxin <=> Hydrogen sulfide + Pyruvate + Thioredoxin disulfide (R03105, EC 2.8.1.2). Catalysed by thiosulfate/3-mercaptopyruvate sulfurtransferase: QRX60_13445, QRX60_25810.
  L-Cysteine <=> D-Cysteine (R00903, EC 5.1.1.10). Catalysed by amino-acid racemase: QRX60_20925.
  D-Cysteine <=> Pyruvate. D-Cysteine + H2O <=> Hydrogen sulfide + Ammonia + Pyruvate (R01874, EC 4.4.1.15). Catalysed by D-cysteine desulfhydrase: QRX60_09200, QRX60_36060.
  Pyruvate <=> Acetate. Pyruvate + Ubiquinone + H2O <=> Acetate + Ubiquinol + CO2 (R03145, EC 1.2.5.1). Catalysed by pyruvate dehydrogenase (quinone): QRX60_28750, QRX60_36940.
  L-Cysteine + [Enzyme]-cysteine <=> [Enzyme]-S-sulfanylcysteine. [Enzyme]-cysteine + L-Cysteine <=> [Enzyme]-S-sulfanylcysteine + L-Alanine (R07460, EC 2.8.1.7). Catalysed by cysteine desulfurase: QRX60_02370.
  3-Sulfino-L-alanine <=> Hypotaurine. 3-Sulfino-L-alanine <=> Hypotaurine + CO2 (R02466, EC 4.1.1.15). Catalysed by glutamate decarboxylase: QRX60_14195.
  Taurine <=> L-Cysteate. L-Cysteate <=> Taurine + CO2 (R01682, EC 4.1.1.15). Catalysed by glutamate decarboxylase: QRX60_14195.
  Phosphoenolpyruvate <=> Pyruvate. Nucleoside triphosphate + Pyruvate <=> NDP + Phosphoenolpyruvate (R02320, EC 2.7.1.40). Catalysed by pyruvate kinase: pyk, QRX60_40920.
  Phosphoenolpyruvate <=> Enolpyruvoyl-2-diphospho-5'-guanosine. Phosphoenolpyruvate + GTP <=> Enolpyruvoyl-2-diphospho-5'-guanosine + Diphosphate (R12646, EC 2.7.7.105). Catalysed by 2-phospho-L-lactate/phosphoenolpyruvate guanylyltransferase: cofC.
  Enolpyruvoyl-2-diphospho-5'-guanosine <=> Dehydro coenzyme F420-0. Enolpyruvoyl-2-diphospho-5'-guanosine + 7,8-Didemethyl-8-hydroxy-5-deazariboflavin <=> GMP + Dehydro coenzyme F420-0 (R12648, EC 2.7.8.28). Catalysed by LPPG:FO 2-phospho-L-lactate transferase: cofD.
  Dehydro coenzyme F420-0 <=> Coenzyme F420-0. Coenzyme F420-0 + FMN <=> Dehydro coenzyme F420-0 + Reduced FMN (R12720, EC 1.3.8.17). Catalysed by dehydro coenzyme F420 reductase / coenzyme F420-0:L-glutamate ligase / coenzyme F420-1:gamma-L-glutamate ligase: QRX60_06185.
  Oxaloacetate <=> L-Aspartate. L-Aspartate + H2O + Oxygen <=> Oxaloacetate + Ammonia + Hydrogen peroxide (R00357, EC 1.4.3.16). Catalysed by L-aspartate oxidase: QRX60_24880.
  Glyoxylate <=> Glycolate. Glycolate + NAD+ <=> Glyoxylate + NADH + H+ (R00717, EC 1.1.1.26). Catalysed by glyoxylate reductase: QRX60_01460.
  2-Oxoglutarate <=> Succinyl-CoA. 2-Oxoglutarate + CoA + NAD+ <=> Succinyl-CoA + CO2 + NADH + H+ (R08549, EC 1.2.1.105). Catalysed by dihydrolipoyl dehydrogenase: lpdA; multifunctional 2-oxoglutarate metabolism enzyme: QRX60_19705, QRX60_30370.
  D-Glutamate <=> D-Glutamine. D-Glutamine + H2O <=> D-Glutamate + Ammonia (R01579, EC 3.5.1.2). Catalysed by glutaminase: QRX60_37405; phosphoribosylformylglycinamidine synthase subunit PurQ / glutaminase: purQ.
  L-Glutamine <=> D-Glutamine (R00579, EC 5.1.1.10). Catalysed by amino-acid racemase: QRX60_20925.
  (3S)-Citramalyl-CoA <=> Itaconyl-CoA. (3S)-Citramalyl-CoA <=> Itaconyl-CoA + H2O (R02491, EC 4.2.1.56). Catalysed by itaconyl-CoA hydratase: QRX60_45590.
  (3S)-Citramalyl-CoA <=> (S)-2-Methylmalate. Succinyl-CoA + (S)-2-Methylmalate <=> Succinate + (3S)-Citramalyl-CoA (R03154, EC 2.8.3.22). Catalysed by itaconate CoA-transferase: QRX60_37550, QRX60_44745.
  trans,trans-Farnesyl diphosphate <=> Squalene. 2 trans,trans-Farnesyl diphosphate + NADPH + H+ <=> Squalene + 2 Diphosphate + NADP+ (R06223, EC 2.5.1.21). Catalysed by farnesyl-diphosphate farnesyltransferase: QRX60_45285.
  trans,trans-Farnesyl diphosphate <=> (1E,4S,5E,7R)-Germacra-1(10),5-dien-11-ol. trans,trans-Farnesyl diphosphate + H2O <=> (1E,4S,5E,7R)-Germacra-1(10),5-dien-11-ol + Diphosphate (R07647, EC 4.2.3.22). Catalysed by germacradienol/geosmin synthase: QRX60_04510.
  5'-Methylthioadenosine <=> 5'-S-Methyl-5'-thioinosine. 5'-Methylthioadenosine + H2O <=> 5'-S-Methyl-5'-thioinosine + Ammonia (R09660, EC 3.5.4.31). Catalysed by 5-methylthioadenosine/S-adenosylhomocysteine deaminase: QRX60_12020.
  Succinate semialdehyde <=> 2,4-Dihydroxyhept-2-enedioate. Succinate semialdehyde + Pyruvate <=> 2,4-Dihydroxyhept-2-enedioate (R01647, EC 4.1.2.52). Catalysed by 4-hydroxy-2-oxoheptanedioate aldolase: QRX60_30430, QRX60_37625, QRX60_42195.
  2-Hydroxy-2,4-pentadienoate <=> 2-Hydroxy-6-oxonona-2,4-diene-1,9-dioate. 2-Hydroxy-2,4-pentadienoate + Succinate <=> 2-Hydroxy-6-oxonona-2,4-diene-1,9-dioate + H2O (R02603, EC 3.7.1.14). Catalysed by 2-hydroxy-6-oxonona-2,4-dienedioate hydrolase: QRX60_28980, QRX60_32850, QRX60_49295.
  2-Hydroxy-6-oxoocta-2,4,7-trienoate <=> 3-Vinylcatechol. 3-Vinylcatechol + Oxygen <=> 2-Hydroxy-6-oxoocta-2,4,7-trienoate (R05404, EC 1.13.11.2). Catalysed by catechol 2,3-dioxygenase: QRX60_28960.
  2-Methylpropanoyl-CoA <=> 2-Methylprop-2-enoyl-CoA. 2-Methylpropanoyl-CoA + Acceptor <=> 2-Methylprop-2-enoyl-CoA + Reduced acceptor (R02661, EC 1.3.8.5, 1.3.8.7). Catalysed by acyl-CoA dehydrogenase: QRX60_03075, QRX60_16700, QRX60_19965, QRX60_28300, QRX60_31815; short-chain 2-methylacyl-CoA dehydrogenase: QRX60_19855.
  2-Methylprop-2-enoyl-CoA <=> (S)-3-Hydroxyisobutyryl-CoA. 2-Methylprop-2-enoyl-CoA + H2O <=> (S)-3-Hydroxyisobutyryl-CoA (R04224, EC 4.2.1.17). Catalysed by enoyl-CoA hydratase: QRX60_02770, QRX60_08530, QRX60_28420, QRX60_45365; 3-hydroxyacyl-CoA dehydrogenase / enoyl-CoA hydratase / 3-hydroxybutyryl-CoA epimerase: QRX60_20055.
  (S)-3-Hydroxyisobutyrate <=> (S)-Methylmalonate semialdehyde. (S)-3-Hydroxyisobutyrate + NAD+ <=> (S)-Methylmalonate semialdehyde + NADH + H+ (R05066, EC 1.1.1.31). Catalysed by 3-hydroxyisobutyrate dehydrogenase: QRX60_27325.
  (S)-Methylmalonate semialdehyde <=> Propanoyl-CoA. (S)-Methylmalonate semialdehyde + CoA + NAD+ <=> Propanoyl-CoA + CO2 + NADH + H+ (R00935, EC 1.2.1.27). Catalysed by malonate-semialdehyde dehydrogenase (acetylating) / methylmalonate-semialdehyde dehydrogenase: QRX60_47705, QRX60_49855.
  (S)-Methylmalonate semialdehyde <=> Methylmalonate. (S)-Methylmalonate semialdehyde + NAD+ + H2O <=> Methylmalonate + NADH + H+ (R03869, EC 1.2.1.3). Catalysed by aldehyde dehydrogenase (NAD+): QRX60_06880, QRX60_23400, QRX60_45415, QRX60_45500.
  (S)-Methylmalonate semialdehyde <=> L-3-Aminoisobutanoate. L-3-Aminoisobutanoate + 2-Oxoglutarate <=> (S)-Methylmalonate semialdehyde + L-Glutamate (R04188, EC 2.6.1.22). Catalysed by 4-aminobutyrate aminotransferase / (S)-3-amino-2-methylpropionate transaminase / 5-aminovalerate transaminase: gabT.
  2-Methylpropanoyl-CoA <=> [Dihydrolipoyllysine-residue (2-methylpropanoyl)transferase] S-(2-methylpropanoyl)dihydrolipoyllysine. 2-Methylpropanoyl-CoA + Enzyme N6-(dihydrolipoyl)lysine <=> CoA + [Dihydrolipoyllysine-residue (2-methylpropanoyl)transferase] S-(2-methylpropanoyl)dihydrolipoyllysine (R02662, EC 2.3.1.168). Catalysed by 2-oxoisovalerate dehydrogenase E2 component (dihydrolipoyl transacylase): QRX60_12300, QRX60_21825.
  Phenylpyruvate <=> 2-Hydroxyphenylacetate. Phenylpyruvate + Oxygen <=> 2-Hydroxyphenylacetate + CO2 (R01372, EC 1.13.11.27). Catalysed by 4-hydroxyphenylpyruvate dioxygenase: hppD.
  2-Phenylacetamide <=> Phenylacetic acid. 2-Phenylacetamide + H2O <=> Phenylacetic acid + Ammonia (R02540, EC 3.5.1.4). Catalysed by amidase: QRX60_05170, QRX60_09205, QRX60_18775, QRX60_30635, QRX60_33070, QRX60_42365, QRX60_45880.
  Phenylacetic acid <=> Phenylacetaldehyde. Phenylacetaldehyde + NAD+ + H2O <=> Phenylacetic acid + NADH + H+ (R02536, EC 1.2.1.39). Catalysed by phenylacetaldehyde dehydrogenase: QRX60_44960.
  Benzene-1,2,4-triol <=> 2-Maleylacetate. Benzene-1,2,4-triol + Oxygen <=> 2-Maleylacetate (R03891, EC 1.13.11.37). Catalysed by hydroxyquinol 1,2-dioxygenase: QRX60_38310.
  Benzene-1,2,4-triol <=> 3-Hydroxy-cis,cis-muconate. Benzene-1,2,4-triol + Oxygen <=> 3-Hydroxy-cis,cis-muconate (R04061, EC 1.13.11.37). Catalysed by hydroxyquinol 1,2-dioxygenase: QRX60_38310.
  Maleylpyruvate <=> 3-Fumarylpyruvate (R03868, EC 5.2.1.4). Catalysed by maleylpyruvate isomerase: QRX60_07475, QRX60_26230.
  L-Phenylalanine <=> 2-Phenylacetamide. L-Phenylalanine + Oxygen <=> 2-Phenylacetamide + CO2 (R00698, EC 1.11.1.21). Catalysed by catalase-peroxidase: katG (QRX60_42515).
  3-(4-Hydroxyphenyl)pyruvate <=> (S)-4-Hydroxymandelate. 3-(4-Hydroxyphenyl)pyruvate + Oxygen <=> (S)-4-Hydroxymandelate + CO2 (R06632, EC 1.13.11.46). Catalysed by 4-hydroxymandelate synthase: hppD (QRX60_51090).
  (S)-4-Hydroxymandelate <=> 4-Hydroxyphenylglyoxylate. (S)-4-Hydroxymandelate + Oxygen <=> 4-Hydroxyphenylglyoxylate + Hydrogen peroxide (R06633, EC 1.1.3.46). Catalysed by 4-hydroxymandelate oxidase: QRX60_06815.
  4-Hydroxyphenylglyoxylate <=> L-4-Hydroxyphenylglycine. 4-Hydroxyphenylglyoxylate + L-Tyrosine <=> L-4-Hydroxyphenylglycine + 3-(4-Hydroxyphenyl)pyruvate (R06626, EC 2.6.1.103). Catalysed by (S)-3,5-dihydroxyphenylglycine transaminase: QRX60_51135.
  4-Hydroxyphenylacetaldehyde <=> 4-Hydroxyphenylacetate. 4-Hydroxyphenylacetaldehyde + NAD+ + H2O <=> 4-Hydroxyphenylacetate + NADH + H+ (R02695, EC 1.2.1.39). Catalysed by phenylacetaldehyde dehydrogenase: QRX60_44960.
  4-Hydroxyphenylacetate <=> 3,4-Dihydroxyphenylacetate. 4-Hydroxyphenylacetate + Oxygen + NADH + H+ <=> 3,4-Dihydroxyphenylacetate + NAD+ + H2O (R02698, EC 1.14.14.9). Catalysed by 4-hydroxyphenylacetate 3-monooxygenase: QRX60_28975; flavin reductase (NADH): QRX60_45055.
  Mandelonitrile <=> Prunasin. Prunasin + H2O <=> Mandelonitrile + D-Glucose (R02558, EC 3.2.1.21). Catalysed by beta-glucosidase: QRX60_02100, QRX60_04785, QRX60_15585, QRX60_21805, QRX60_29670, QRX60_30710, QRX60_31275, QRX60_35905, QRX60_42470, QRX60_43045, QRX60_44280; beta-glucosidase: QRX60_04775, QRX60_11060, QRX60_16875, QRX60_18745, QRX60_25945, QRX60_31280, QRX60_40200, QRX60_43215, QRX60_43630.
  Prunasin <=> Amygdalin. Prunasin + D-Glucose <=> Amygdalin + H2O (R02985, EC 3.2.1.21). Catalysed by beta-glucosidase: QRX60_02100, QRX60_04785, QRX60_15585, QRX60_21805, QRX60_29670, QRX60_30710, QRX60_31275, QRX60_35905, QRX60_42470, QRX60_43045, QRX60_44280; beta-glucosidase: QRX60_04775, QRX60_11060, QRX60_16875, QRX60_18745, QRX60_25945, QRX60_31280, QRX60_40200, QRX60_43215, QRX60_43630.
  Isoquercitrin <=> Rutin. Rutin + H2O <=> Isoquercitrin + beta-L-Rhamnose (R13063, EC 3.2.1.40). Catalysed by alpha-L-rhamnosidase: QRX60_39615, QRX60_43150.
  Quercetin <=> Isoquercitrin. Isoquercitrin + H2O <=> Quercetin + beta-D-Glucose (R13065, EC 3.2.1.21). Catalysed by beta-glucosidase: QRX60_02100, QRX60_04785, QRX60_15585, QRX60_21805, QRX60_29670, QRX60_30710, QRX60_31275, QRX60_35905, QRX60_42470, QRX60_43045, QRX60_44280; beta-glucosidase: QRX60_04775, QRX60_11060, QRX60_16875, QRX60_18745, QRX60_25945, QRX60_31280, QRX60_40200, QRX60_43215, QRX60_43630.
  Ferulate <=> Feruloyl-CoA. Ferulate + CoA + ATP <=> Feruloyl-CoA + Products of ATP breakdown (R05744, EC 6.2.1.34). Catalysed by trans-feruloyl-CoA synthase: QRX60_32480.
  4-Coumaryl alcohol <=> p-Hydroxyphenyl lignin (R04007, EC 1.11.1.21). Catalysed by catalase-peroxidase: katG.
  Coniferyl alcohol <=> Guaiacyl lignin (R02596, EC 1.11.1.21). Catalysed by catalase-peroxidase: katG.
  Sinapyl alcohol <=> Syringyl lignin (R03919, EC 1.11.1.21). Catalysed by catalase-peroxidase: katG.
  Itaconate <=> Itaconyl-CoA. ATP + Itaconate + CoA <=> ADP + Orthophosphate + Itaconyl-CoA (R02404, EC 6.2.1.5). Catalysed by succinyl-CoA synthetase alpha subunit: sucD; succinyl-CoA synthetase beta subunit: sucC.
  Itaconate <=> Itaconyl-CoA. Succinyl-CoA + Itaconate <=> Succinate + Itaconyl-CoA (R02407, EC 2.8.3.-). Catalysed by itaconate CoA-transferase: QRX60_37550, QRX60_44745.
  2-Deoxy-5-keto-D-gluconic acid 6-phosphate <=> 2-Deoxy-5-keto-D-gluconic acid. 2-Deoxy-5-keto-D-gluconic acid + ATP <=> 2-Deoxy-5-keto-D-gluconic acid 6-phosphate + ADP (R05661, EC 2.7.1.92). Catalysed by 5-dehydro-2-deoxygluconokinase: iolC (QRX60_01285), iolC (QRX60_47685).
  D-Fructose 6-phosphate <=> D-Fructose 1,6-bisphosphate. Diphosphate + D-Fructose 6-phosphate <=> Orthophosphate + D-Fructose 1,6-bisphosphate (R00764, EC 2.7.1.90). Catalysed by ATP-dependent phosphofructokinase / diphosphate-dependent phosphofructokinase: QRX60_26035.
  D-Ribulose 5-phosphate <=> D-Ribulose. ATP + D-Ribulose <=> ADP + D-Ribulose 5-phosphate (R01526, EC 2.7.1.16). Catalysed by L-ribulokinase: araB (QRX60_36180).
  GTP <=> Guanosine 3'-diphosphate 5'-triphosphate. ATP + GTP <=> AMP + Guanosine 3'-diphosphate 5'-triphosphate (R00429, EC 2.7.6.5). Catalysed by GTP diphosphokinase / guanosine-3',5'-bis(diphosphate) 3'-diphosphatase: QRX60_40730; GTP pyrophosphokinase: QRX60_34095.
  Guanosine 3'-diphosphate 5'-triphosphate <=> Guanosine 3',5'-bis(diphosphate). Guanosine 3'-diphosphate 5'-triphosphate + H2O <=> Guanosine 3',5'-bis(diphosphate) + Orthophosphate (R03409, EC 3.6.1.11, 3.6.1.40). Catalysed by exopolyphosphatase / guanosine-5'-triphosphate,3'-diphosphate pyrophosphatase: QRX60_08945, QRX60_18485, QRX60_48025.
  Guanosine 3',5'-bis(diphosphate) <=> GDP. Guanosine 3',5'-bis(diphosphate) + H2O <=> GDP + Diphosphate (R00336, EC 3.1.7.2). Catalysed by GTP diphosphokinase / guanosine-3',5'-bis(diphosphate) 3'-diphosphatase: QRX60_40730.
  GDP <=> GTP. GTP + Pyruvate <=> GDP + Phosphoenolpyruvate (R00430, EC 2.7.1.40). Catalysed by pyruvate kinase: pyk, QRX60_40920.
  GTP <=> 3',5'-Cyclic GMP. GTP <=> 3',5'-Cyclic GMP + Diphosphate (R00434, EC 4.6.1.1). Catalysed by adenylate cyclase: QRX60_02965, QRX60_09995.
  Guanine <=> GMP. GMP + Diphosphate <=> Guanine + 5-Phospho-alpha-D-ribose 1-diphosphate (R01229, EC 2.4.2.8). Catalysed by hypoxanthine phosphoribosyltransferase: hpt (QRX60_14635).
  Xanthine <=> Xanthosine 5'-phosphate. Xanthosine 5'-phosphate + Diphosphate <=> Xanthine + 5-Phospho-alpha-D-ribose 1-diphosphate (R02142, EC 2.4.2.8). Catalysed by hypoxanthine phosphoribosyltransferase: hpt.
  Xanthosine 5'-phosphate <=> Xanthosine. Xanthosine 5'-phosphate + H2O <=> Xanthosine + Orthophosphate (R02719, EC 3.1.3.5). Catalysed by 5'-nucleotidase: QRX60_12445; 5'-nucleotidase: QRX60_16155.
  Xanthosine <=> Xanthine. Xanthosine + Orthophosphate <=> Xanthine + alpha-D-Ribose 1-phosphate (R02297, EC 2.4.2.1). Catalysed by purine-nucleoside phosphorylase: QRX60_06745.
  dGTP <=> dGMP. dGTP + H2O <=> dGMP + Diphosphate (R01855, EC 3.6.1.-). Catalysed by XTP/dITP diphosphohydrolase: rdgB (QRX60_20955).
  dGTP <=> Deoxyguanosine. dGTP + H2O <=> Deoxyguanosine + Triphosphate (R01856, EC 3.1.5.1). Catalysed by dGTPase: dgt (QRX60_28160), dgt (QRX60_48430), QRX60_49675.
  Deoxyguanosine <=> dGMP. dGMP + H2O <=> Deoxyguanosine + Orthophosphate (R01968, EC 3.1.3.5). Catalysed by 5'-nucleotidase: QRX60_12445; 5'-nucleotidase: QRX60_16155.
  Deoxyguanosine <=> Guanine. Deoxyguanosine + Orthophosphate <=> Guanine + 2-Deoxy-D-ribose 1-phosphate (R01969, EC 2.4.2.1). Catalysed by purine-nucleoside phosphorylase: QRX60_06745.
  Dihydrofolate <=> Folate. Dihydrofolate + NAD+ <=> Folate + NADH + H+ (R02235, EC 1.5.1.3). Catalysed by dihydrofolate reductase: QRX60_34435.
  Folate <=> Tetrahydrofolate. Tetrahydrofolate + 2 NAD+ <=> Folate + 2 NADH + 2 H+ (R00937, EC 1.5.1.3). Catalysed by dihydrofolate reductase: QRX60_34435.
  Tetrahydrofolate <=> 10-Formyltetrahydrofolate. 10-Formyltetrahydrofolate + H2O <=> Formate + Tetrahydrofolate (R00944, EC 3.5.1.10). Catalysed by formyltetrahydrofolate deformylase: purU (QRX60_09030), purU (QRX60_21910).
  Folinic acid <=> 5,10-Methenyltetrahydrofolate. ATP + Folinic acid + H+ <=> ADP + Orthophosphate + 5,10-Methenyltetrahydrofolate (R02301, EC 6.3.3.2). Catalysed by 5-formyltetrahydrofolate cyclo-ligase: QRX60_17950.
  Tetrahydrofolate <=> 10-Formyltetrahydrofolate. L-Methionyl-tRNA + 10-Formyltetrahydrofolate <=> Tetrahydrofolate + N-Formylmethionyl-tRNA (R03940, EC 2.1.2.9). Catalysed by methionyl-tRNA formyltransferase: fmt (QRX60_27720), QRX60_39260.
  Tetrahydrofolate <=> 5,10-Methenyltetrahydrofolate. 5'-Phosphoribosylglycinamide + 5,10-Methenyltetrahydrofolate + H2O <=> 5'-Phosphoribosyl-N-formylglycinamide + Tetrahydrofolate (R04326, EC 2.1.2.2). Catalysed by phosphoribosylglycinamide formyltransferase 1: purN.
  Folate <=> Tetrahydrofolate. Tetrahydrofolate + 2 NADP+ <=> Folate + 2 NADPH + 2 H+ (R00940, EC 1.5.1.3). Catalysed by dihydrofolate reductase: QRX60_34435.
  Dihydrofolate <=> Folate. Dihydrofolate + NADP+ <=> Folate + NADPH + H+ (R02236, EC 1.5.1.3). Catalysed by dihydrofolate reductase: QRX60_34435.
  L-Methionine <=> Methanethiol. O-Acetyl-L-homoserine + Methanethiol <=> L-Methionine + Acetate (R00651, EC 2.5.1.49). Catalysed by O-acetylhomoserine (thiol)-lyase: QRX60_01020, QRX60_19800.
  Thiosulfate <=> Sulfite. Thiosulfate + Cyanide ion <=> Sulfite + Thiocyanate (R01931, EC 2.8.1.1). Catalysed by thiosulfate/3-mercaptopyruvate sulfurtransferase: QRX60_13445, QRX60_25810.
  Adenylyl sulfate <=> P1,P4-Bis(5'-adenosyl)tetraphosphate. Adenylyl sulfate + ATP <=> Sulfate + P1,P4-Bis(5'-adenosyl)tetraphosphate (R01618, EC 2.7.7.53). Catalysed by ATP adenylyltransferase: QRX60_40870.
  AMP <=> Adenosine. ATP + Adenosine <=> ADP + AMP (R00185, EC 2.7.1.20). Catalysed by adenosine kinase: QRX60_24690.
  Adenosine <=> Adenine. Adenosine + Orthophosphate <=> Adenine + alpha-D-Ribose 1-phosphate (R01561, EC 2.4.2.1). Catalysed by purine-nucleoside phosphorylase: QRX60_06745; purine-nucleoside/S-methyl-5'-thioadenosine phosphorylase / adenosine deaminase: pgeF.
  AMP <=> Adenine. AMP + Diphosphate <=> Adenine + 5-Phospho-alpha-D-ribose 1-diphosphate (R00190, EC 2.4.2.7). Catalysed by adenine phosphoribosyltransferase: QRX60_40735.
  P1,P4-Bis(5'-adenosyl)tetraphosphate <=> ADP. ADP + ATP <=> Orthophosphate + P1,P4-Bis(5'-adenosyl)tetraphosphate (R00126, EC 2.7.7.53). Catalysed by ATP adenylyltransferase: QRX60_40870.
  ATP <=> 3',5'-Cyclic AMP. ATP <=> 3',5'-Cyclic AMP + Diphosphate (R00089, EC 4.6.1.1). Catalysed by adenylate cyclase: QRX60_02965, QRX60_09995.
  3',5'-Cyclic AMP <=> AMP. 3',5'-Cyclic AMP + H2O <=> AMP (R00191, EC 3.1.4.53). Catalysed by 3',5'-cyclic-AMP phosphodiesterase: QRX60_00060.
  dATP <=> dADP. dATP + Pyruvate <=> dADP + Phosphoenolpyruvate (R01138, EC 2.7.1.40). Catalysed by pyruvate kinase: pyk, QRX60_40920.
  dADP <=> dAMP. ATP + dAMP <=> ADP + dADP (R01547, EC 2.7.4.3). Catalysed by adenylate kinase: QRX60_07825.
  dAMP <=> Deoxyadenosine. dAMP + H2O <=> Deoxyadenosine + Orthophosphate (R02088, EC 3.1.3.5). Catalysed by 5'-nucleotidase: QRX60_12445; 5'-nucleotidase: QRX60_16155.
  Deoxyadenosine <=> Deoxyinosine. Deoxyadenosine + H2O <=> Deoxyinosine + Ammonia (R02556, EC 3.5.4.4). Catalysed by adenosine deaminase: QRX60_07005, add.
  Deoxyadenosine <=> Adenine. Deoxyadenosine + Orthophosphate <=> Adenine + 2-Deoxy-D-ribose 1-phosphate (R02557, EC 2.4.2.1). Catalysed by purine-nucleoside phosphorylase: QRX60_06745.
  Dimethyl sulfone <=> Methanesulfonic acid. Dimethyl sulfone + 2 Reduced FMN + 2 Oxygen <=> Methanesulfonic acid + Formaldehyde + 2 FMN + 2 H2O (R10203, EC 1.14.14.35). Catalysed by dimethylsulfone monooxygenase: sfnG (QRX60_05435).
  Methanesulfonic acid <=> Sulfite. Methanesulfonic acid + Reduced FMN + Oxygen <=> FMN + Sulfite + H2O + Formaldehyde (R10206, EC 1.14.14.34, 1.14.14.5). Catalysed by FMN reductase: QRX60_04735, QRX60_14180; alkanesulfonate monooxygenase: QRX60_12905, QRX60_39150.
  L-Methionine <=> Methanethiol. L-Methionine + H2O <=> Methanethiol + Ammonia + 2-Oxobutanoate (R00654, EC 4.4.1.11). Catalysed by methionine-gamma-lyase: QRX60_20790.
  Cob(I)yrinate a,c diamide <=> Adenosyl cobyrinate a,c diamide. Cob(I)yrinate a,c diamide + ATP <=> Adenosyl cobyrinate a,c diamide + Triphosphate (R05220, EC 2.5.1.17). Catalysed by cob(I)alamin adenosyltransferase: QRX60_20615; cob(I)alamin adenosyltransferase: cobO.
  1-(5'-Phosphoribosyl)-5-amino-4-imidazolecarboxamide <=> 5-Amino-4-imidazolecarboxyamide. 1-(5'-Phosphoribosyl)-5-amino-4-imidazolecarboxamide + Diphosphate <=> 5-Amino-4-imidazolecarboxyamide + 5-Phospho-alpha-D-ribose 1-diphosphate (R04378, EC 2.4.2.7). Catalysed by adenine phosphoribosyltransferase: QRX60_40735.
  Hypoxanthine <=> Deoxyinosine. Deoxyinosine + Orthophosphate <=> Hypoxanthine + 2-Deoxy-D-ribose 1-phosphate (R02748, EC 2.4.2.1). Catalysed by purine-nucleoside phosphorylase: QRX60_06745.
  IMP <=> Hypoxanthine. IMP + Diphosphate <=> Hypoxanthine + 5-Phospho-alpha-D-ribose 1-diphosphate (R01132, EC 2.4.2.8). Catalysed by hypoxanthine phosphoribosyltransferase: hpt.
  IMP <=> GMP. IMP + Ammonia + NADP+ <=> GMP + NADPH + H+ (R01134, EC 1.7.1.7). Catalysed by GMP reductase: QRX60_19060.
  Dimethylallyl diphosphate <=> tRNA containing 6-isopentenyladenosine. Dimethylallyl diphosphate + tRNA adenine <=> Diphosphate + tRNA containing 6-isopentenyladenosine (R01122, EC 2.5.1.75). Catalysed by tRNA dimethylallyltransferase: miaA (QRX60_25600).
  3-Methyl-2-oxobutanoic acid <=> L-Valine. L-Valine + H2O + NAD+ <=> 3-Methyl-2-oxobutanoic acid + Ammonia + NADH + H+ (R01434, EC 1.4.1.23, 1.4.1.9). Catalysed by leucine dehydrogenase: QRX60_23845; valine dehydrogenase (NAD+): QRX60_24235.
  3-Methyl-2-oxobutanoic acid <=> [Dihydrolipoyllysine-residue (2-methylpropanoyl)transferase] S-(2-methylpropanoyl)dihydrolipoyllysine. 3-Methyl-2-oxobutanoic acid + Enzyme N6-(lipoyl)lysine <=> [Dihydrolipoyllysine-residue (2-methylpropanoyl)transferase] S-(2-methylpropanoyl)dihydrolipoyllysine + CO2 (R01701, EC 1.2.4.4). Catalysed by 2-oxoisovalerate dehydrogenase E1 component subunit alpha: pdhA; 2-oxoisovalerate dehydrogenase E1 component subunit beta: QRX60_12305, QRX60_21820; 2-oxoisovalerate dehydrogenase E1 component: QRX60_28410.
  2-Oxobutanoate <=> Propanoyl-CoA. 2 Oxidized ferredoxin + 2-Oxobutanoate + CoA <=> 2 Reduced ferredoxin + Propanoyl-CoA + CO2 + 2 H+ (R01199, EC 1.2.7.1). Catalysed by pyruvate ferredoxin oxidoreductase alpha subunit: QRX60_41515; pyruvate ferredoxin oxidoreductase beta subunit: QRX60_41510; pyruvate ferredoxin oxidoreductase gamma subunit: QRX60_41520.
  2-Oxobutanoate <=> Propanoyl-CoA. 2-Oxobutanoate + CoA <=> Propanoyl-CoA + Formate (R06987, EC 2.3.1.54). Catalysed by formate C-acetyltransferase: pflB.
  2-Oxobutanoate <=> 2-(alpha-Hydroxypropyl)thiamine diphosphate. 2-Oxobutanoate + Thiamin diphosphate <=> 2-(alpha-Hydroxypropyl)thiamine diphosphate + CO2 (R10996, EC 1.2.4.4). Catalysed by 2-oxoisovalerate dehydrogenase E1 component subunit alpha: pdhA; 2-oxoisovalerate dehydrogenase E1 component subunit beta: QRX60_12305, QRX60_21820; 2-oxoisovalerate dehydrogenase E1 component: QRX60_28410.
  2-(alpha-Hydroxypropyl)thiamine diphosphate <=> Enzyme N6-(S-propyldihydrolipoyl)lysine. 2-(alpha-Hydroxypropyl)thiamine diphosphate + Enzyme N6-(lipoyl)lysine <=> Enzyme N6-(S-propyldihydrolipoyl)lysine + Thiamin diphosphate (R10997, EC 1.2.4.4). Catalysed by 2-oxoisovalerate dehydrogenase E1 component subunit alpha: pdhA; 2-oxoisovalerate dehydrogenase E1 component subunit beta: QRX60_12305, QRX60_21820; 2-oxoisovalerate dehydrogenase E1 component: QRX60_28410.
  (S)-3-Methyl-2-oxopentanoic acid <=> L-Isoleucine. L-Isoleucine + NAD+ + H2O <=> (S)-3-Methyl-2-oxopentanoic acid + Ammonia + NADH + H+ (R02196, EC 1.4.1.9). Catalysed by leucine dehydrogenase: QRX60_23845.
  (S)-3-Methyl-2-oxopentanoic acid <=> [Dihydrolipoyllysine-residue (2-methylpropanoyl)transferase] S-(2-methylbutanoyl)dihydrolipoyllysine. (S)-3-Methyl-2-oxopentanoic acid + Enzyme N6-(lipoyl)lysine <=> [Dihydrolipoyllysine-residue (2-methylpropanoyl)transferase] S-(2-methylbutanoyl)dihydrolipoyllysine + CO2 (R04225, EC 1.2.4.4). Catalysed by 2-oxoisovalerate dehydrogenase E1 component subunit alpha: pdhA; 2-oxoisovalerate dehydrogenase E1 component subunit beta: QRX60_12305, QRX60_21820; 2-oxoisovalerate dehydrogenase E1 component: QRX60_28410.
  (S)-2-Methylbutanoyl-CoA <=> [Dihydrolipoyllysine-residue (2-methylpropanoyl)transferase] S-(2-methylbutanoyl)dihydrolipoyllysine. (S)-2-Methylbutanoyl-CoA + Enzyme N6-(dihydrolipoyl)lysine <=> CoA + [Dihydrolipoyllysine-residue (2-methylpropanoyl)transferase] S-(2-methylbutanoyl)dihydrolipoyllysine (R03174, EC 2.3.1.168). Catalysed by 2-oxoisovalerate dehydrogenase E2 component (dihydrolipoyl transacylase): QRX60_12300, QRX60_21825.
  alpha-D-Glucose <=> D-Fructose (R00878, EC 5.3.1.5). Catalysed by xylose isomerase: xylA (QRX60_50615).
  D-Fructose <=> D-Fructose 6-phosphate. ATP + D-Fructose <=> ADP + D-Fructose 6-phosphate (R00760, EC 2.7.1.4). Catalysed by fructokinase: QRX60_16555.
  D-Fructose 1-phosphate <=> Glycerone phosphate. D-Fructose 1-phosphate <=> Glycerone phosphate + D-Glyceraldehyde (R02568, EC 4.1.2.13). Catalysed by fructose-bisphosphate aldolase, class II: fbaA, QRX60_21215; fructose-bisphosphate aldolase, class I: QRX60_41525.
  D-Fructose 1-phosphate <=> D-Fructose 1,6-bisphosphate. ATP + D-Fructose 1-phosphate <=> ADP + D-Fructose 1,6-bisphosphate (R13203, EC 2.7.1.56). Catalysed by 1-phosphofructokinase: pfkB (QRX60_36700).
  D-Mannose <=> D-Mannose 6-phosphate. Protein N(pi)-phospho-L-histidine + D-Mannose <=> Protein histidine + D-Mannose 6-phosphate (R02630, EC 2.7.1.191). Catalysed by mannose PTS system EIIA component: QRX60_04280.
